One subsystem of AGORA 1.03 Ureibacillus thermosphaericus str. Thermo-BF, a genome-scale metabolic model of Ureibacillus thermosphaericus str. Thermo-BF: 30 reactions and 26 genes.

1. 4-amino-4-deoxychorismate synthase, EC 2.6.1.85
   chorismate + L-glutamine -> 4-amino-4-deoxychorismate + L-glutamate(1-)  (cytosol)
   Genes: 1160707.3.peg.1395

2. 4-aminobenzoate synthase, EC 4.1.3.38
   4-amino-4-deoxychorismate -> 4-Aminobenzoate + H+ + pyruvate  (cytosol)
   Genes: 1160707.3.peg.1395

3. dihydropteroate synthase
   2-Amino-4-hydroxy-6-hydroxymethyl-7,8-dihydropteridine + 4-Aminobenzoate -> Dihydropteroate + H2O  (cytosol)
   Genes: g.24961.CDS.1629

4. dihydrofolate synthase, EC 6.3.2.12, 6.3.2.17
   ATP + Dihydropteroate + L-glutamate(1-) -> ADP + 7,8-Dihydrofolate + H+ + phosphate  (cytosol)
   Genes: 1160707.3.peg.1619 or 1160707.3.peg.1620

5. dihydrofolate reductase
   7,8-Dihydrofolate + NADP+ <-> Folate + NADPH  (cytosol)
   Genes: g.24961.CDS.2144 or g.24961.CDS.2280

6. Dihydrofolate Reductase, EC 1.5.1.3
   7,8-Dihydrofolate + H+ + NADPH <-> NADP+ + 5,6,7,8-Tetrahydrofolate  (cytosol)
   Genes: 1160707.3.peg.2221 or 1160707.3.peg.2481

7. Folylpolyglutamate Synthetase
   ATP + 4 L-glutamate(1-) + 5,6,7,8-Tetrahydrofolate -> pentaglutamyl folate (THF) + ADP + 3 H2O + H+ + phosphate  (cytosol)
   Genes: 1160707.3.peg.1619 or 1160707.3.peg.1620

8. TetrahydrofolateL-glutamate gamma-ligase (ADP-forming), EC 6.3.2.17
   ATP + L-glutamate(1-) + 5,6,7,8-Tetrahydrofolate -> ADP + H+ + phosphate + Tetrahydrofolyl-[Glu](2)  (cytosol)
   Genes: (g.24961.CDS.1909 or g.24961.CDS.1529) and (g.24961.CDS.1529 or g.24961.CDS.1909)

9. Formate-Tetrahydrofolate Ligase
   ATP + Formate + 5,6,7,8-Tetrahydrofolate -> 10-Formyltetrahydrofolate + ADP + phosphate  (cytosol)
   Genes: g.24961.CDS.910

10. Folylpolyglutamate Synthetase (10Fthf)
   10-Formyltetrahydrofolate + ATP + 4 L-glutamate(1-) -> 10-formyltetrahydrofolate-[Glu](5) + ADP + 3 H2O + H+ + phosphate  (cytosol)
   Genes: (g.24961.CDS.1909 or g.24961.CDS.1529) and (g.24961.CDS.1909 or g.24961.CDS.1529)

11. Methenyltetrahydrofolate Cyclohydrolase, EC 1.5.1.15, 3.5.4.9
   H2O + 5,10-Methenyltetrahydrofolate <-> 10-Formyltetrahydrofolate + H+  (cytosol)
   Genes: g.24961.CDS.910 or (g.24961.CDS.214 and g.24961.CDS.214)

12. Glutamate formiminotransferase (EC 2.1.2.5) @ Glutamate formyltransferase
   5-Formiminotetrahydrofolate + L-glutamate(1-) <-> N-Formimidoyl-L-glutamate + H+ + 5,6,7,8-Tetrahydrofolate  (cytosol)
   Genes: g.24961.CDS.824

13. Glycine Cleavage System, EC 1.4.4.2, 1.8.1.4, 2.1.2.10
   Glycine + NAD+ + 5,6,7,8-Tetrahydrofolate -> CO2 + 5,10-Methylenetetrahydrofolate + NADH + Ammonium  (cytosol)
   Genes: g.24961.CDS.1113 or g.24961.CDS.1339

14. methylenetetrahydrofolate reductase NADPH2
   5-Methyltetrahydrofolate + NADP+ <-> 2 H+ + 5,10-Methylenetetrahydrofolate + NADPH  (cytosol)
   Genes: g.24961.CDS.2013

15. Methylenetetrahydrofolate Dehydrogenase (NADP), EC 1.5.1.5
   5,10-Methylenetetrahydrofolate + NADP+ <-> 5,10-Methenyltetrahydrofolate + NADPH  (cytosol)
   Genes: g.24961.CDS.214 and g.24961.CDS.214

16. aminomethyltransferase
   5-formyltetrahydrofolate(2-) + H+ <-> H2O + 5,10-Methenyltetrahydrofolate  (cytosol)
   Genes: g.24961.CDS.1113 or g.24961.CDS.1339

17. 5-Methyltetrahydrofolate:NAD+ Oxidoreductase / Ec:1.5.1.20
   5-Methyltetrahydrofolate + NAD+ <-> 2 H+ + 5,10-Methylenetetrahydrofolate + NADH  (cytosol)
   Genes: g.24961.CDS.2013

18. dihydropteroate synthase, EC 2.5.1.15
   4-Aminobenzoate + 6-hydroxymethyl-dihydropterin pyrophosphate -> Dihydropteroate + Diphosphate  (cytosol)
   Genes: 1160707.3.peg.1997

19. dihydropteroate synthase, EC 2.5.1.15
   2-Amino-4-hydroxy-6-hydroxymethyl-7,8-dihydropteridine diphosphate + 4-Aminobenzoate -> Dihydropteroate + Diphosphate  (cytosol)
   Genes: g.24961.CDS.1629

20. alkaline phosphatase (Dihydroneopterin), EC 3.1.3.1
   7,8-dihydroneopterin 3-triphosphate(4-) + 3 H2O -> Dihydroneopterin + 2 H+ + 3 phosphate  (cytosol)
   Genes: g.24961.CDS.2453

21. dihydroneopterin aldolase
   Dihydroneopterin -> 2-Amino-4-hydroxy-6-hydroxymethyl-7,8-dihydropteridine + glycolaldehyde  (cytosol)
   Genes: g.24961.CDS.1025

22. 2-amino-4-hydroxy-6-hydroxymethyldihydropteridine diphosphokinase
   2-Amino-4-hydroxy-6-hydroxymethyl-7,8-dihydropteridine + ATP -> 2-Amino-4-hydroxy-6-hydroxymethyl-7,8-dihydropteridine diphosphate + AMP + H+  (cytosol)
   Genes: g.24961.CDS.1238

23. dihydroneopterin aldolase
   Dihydroneopterin -> 6-hydroxymethyl dihydropterin + glycolaldehyde  (cytosol)
   Genes: 1160707.3.peg.1996

24. 6-hydroxymethyl-dihydropterin pyrophosphokinase, EC 2.7.6.3
   6-hydroxymethyl dihydropterin + ATP -> 6-hydroxymethyl-dihydropterin pyrophosphate + AMP + H+  (cytosol)
   Genes: 1160707.3.peg.1995

25. Meso-diaminopimelate D-dehydrogenase
   meso-2,6-Diaminoheptanedioate + H2O + NADP+ <-> H+ + L-2-Amino-6-oxopimelate + NADPH + Ammonium  (cytosol)
   Genes: g.24961.CDS.1804

26. 5-Formethyltetrahydrofolate Cyclo-Ligase, EC 6.3.3.2
   5-formyltetrahydrofolate(2-) + ATP -> ADP + 5,10-Methenyltetrahydrofolate + phosphate  (cytosol)
   Genes: g.24961.CDS.2734

27. GTP 7, 8-8, 9-Dihydrolase, EC 3.5.4.16
   GTP + H2O -> Formamidopyrimidine nucleoside triphosphate  (cytosol)
   Genes: g.24961.CDS.461 or g.24961.CDS.1468

28. Formamidopyrimidine Nucleoside Triphosphate 7, 8-8, 9-Dihydrolase, EC 3.5.4.16
   Formamidopyrimidine nucleoside triphosphate + H2O -> 2,5-Diaminopyrimidine nucleoside triphosphate + Formate + H+  (cytosol)
   Genes: g.24961.CDS.461 or g.24961.CDS.1468

29. GTP 7, 8-8, 9-Dihydrolase, EC 3.5.4.16
   2,5-Diaminopyrimidine nucleoside triphosphate -> 2,5-Diamino-6-(5-triphosphoryl-3,4-trihydroxy-2-oxopentyl)- amino-4-oxopyrimidine  (cytosol)
   Genes: g.24961.CDS.461 or g.24961.CDS.1468

30. 2-Amino-4-Hydroxy-6- (Erythro-1, 2, 3-Trihydroxypropyl) Dihydropteridine Triphosphate 7, 8-8, 9-Dihydrolase, EC 3.5.4.16
   7,8-dihydroneopterin 3-triphosphate(4-) + H2O -> 2,5-Diamino-6-(5-triphosphoryl-3,4-trihydroxy-2-oxopentyl)- amino-4-oxopyrimidine  (cytosol)
   Genes: g.24961.CDS.461 or g.24961.CDS.1468

Genes: 1160707.3.peg.1395, g.24961.CDS.2453, g.24961.CDS.1804, g.24961.CDS.2144, g.24961.CDS.2280, 1160707.3.peg.2221, 1160707.3.peg.2481, 1160707.3.peg.1619, 1160707.3.peg.1620, g.24961.CDS.1025, 1160707.3.peg.1996, g.24961.CDS.1629, 1160707.3.peg.1997, g.24961.CDS.1113, g.24961.CDS.1339, g.24961.CDS.1909, g.24961.CDS.1529, g.24961.CDS.2734, g.24961.CDS.910, g.24961.CDS.824, g.24961.CDS.1238, 1160707.3.peg.1995, g.24961.CDS.2013, g.24961.CDS.214, g.24961.CDS.461, g.24961.CDS.1468

Subsystem: Folate metabolism